A KEGG organism pathway
Organism: Alteromonas sp. BL110 (Prokaryotes > Bacteria > other Gammaproteobacteria > Alteromonas)
Derived from the reference map by orthology, which does not show that the pathway is active here.
Only part of this genome's gene assignments is listed here.

## Reaction sequence 1 (genes listed for only part of it)
1) Pyruvate => (R)-2-Methylmalate. Reaction R07399.
2) (R)-2-Methylmalate <=> 2-Methylmaleate. (R)-2-Methylmalate <=> 2-Methylmaleate + H2O (R03896, EC 4.2.1.35). Catalysed by 3-isopropylmalate/(R)-2-methylmalate dehydratase large subunit: leuC (D1814_03440); 3-isopropylmalate/(R)-2-methylmalate dehydratase small subunit: leuD (D1814_03445).
3) 2-Methylmaleate <=> D-erythro-3-Methylmalate. 2-Methylmaleate + H2O <=> D-erythro-3-Methylmalate (R03898, EC 4.2.1.35). Catalysed by 3-isopropylmalate/(R)-2-methylmalate dehydratase large subunit: leuC; 3-isopropylmalate/(R)-2-methylmalate dehydratase small subunit: leuD.
4) D-erythro-3-Methylmalate <=> 2-Oxobutanoate. 2-Oxobutanoate + CO2 + NADH + H+ <=> D-erythro-3-Methylmalate + NAD+ (R00994, EC 1.1.1.85). Catalysed by 3-isopropylmalate dehydrogenase: leuB (D1814_03435).

## Further reactions
  Pyruvate => (S)-2-Acetolactate. (S)-2-Acetolactate + CO2 <=> 2 Pyruvate (R00226, EC 2.2.1.6). Catalysed by acetolactate synthase I/III small subunit: D1814_05315.
  Itaconate <=> Itaconyl-CoA. ATP + Itaconate + CoA <=> ADP + Orthophosphate + Itaconyl-CoA (R02404, EC 6.2.1.5). Catalysed by succinyl-CoA synthetase alpha subunit: D1814_17815.

This pathway is C5-Branched dibasic acid metabolism - Alteromonas sp. BL110.
KEGG pathway alta00660
Class: Metabolism > Carbohydrate metabolism
